De Novo Triacylglycerol Biosynthesis TG(18:2(9Z,12Z)/20:2(11Z,14Z)/20:4(5Z,8Z,11Z,14Z)) (SMP0090765, PW091785)

Organism: Rattus norvegicus
Category: Metabolite Pathway / Metabolic

Description
A triglyceride (TG, triacylglycerol, TAG, or triacylglyceride) is an ester derived from glycerol and three fatty acids. Triglycerides are the main constituents of body fat in humans and other animals, as well as vegetable fat. They are also present in the blood to enable the bidirectional transference of adipose fat and blood glucose from the liver, and are a major component of human skin oils (Wikipedia). De novo biosynthesis of triglycerides is also known as the phosphatidic acid pathway, and it is mainly associated with the liver and adipose tissue. All membrane-localized enzymes are coloured dark green in the image. First, dihydroxyacetone phosphate (or glycerone phosphate) from glycolysis is used by the cytosolic enzyme glycerol-3-phosphate dehydrogenase [NAD(+)] to synthesize sn-glycerol 3-phosphate. Second, the mitochondrial outer membrane enzyme glycerol-3-phosphate acyltransferase esterifies an acyl-group to the sn-1 position of sn-glycerol 3-phosphate to form 1-acyl-sn-glycerol 3-phosphate (lysophosphatidic acid or LPA). The next three steps are localized to the endoplasmic reticulum membrane. The enzyme 1-acyl-sn-glycerol-3-phosphate acyltransferase converts LPA into phosphatidic acid (1,2-diacyl-sn-glycerol 3-phosphate) by esterifying an acyl-group to the sn-2 position of the glycerol backbone. Next, magnesium-dependent phosphatidate phosphatase catalyzes the conversion of phosphatidic acid into diacylglycerol. Last, the enzyme diacylglycerol O-acyltransferase synthesizes triacylglycerol from diacylglycerol and a fatty acyl-CoA.

Proteins
Glycerol-3-phosphate dehydrogenase [NAD(+)] (Gpd1l, D3ZAP9); Glycerol-3-phosphate acyltransferase 2, mitochondrial (Gpat2, D3ZI76); 1-acylglycerol-3-phosphate O-acyltransferase 1; Lipin 2; Diacylglycerol O-acyltransferase 1 (Dgat1, Q9ERM3)

Metabolites
Arachidonyl-CoA; Coenzyme A; DG(18:2(9Z,12Z)/20:2(11Z,14Z)/0:0); Dihydroxyacetone phosphate; Eicosadienoyl-CoA; Glycerol 3-phosphate; Hydrogen Ion; LPA(18:2(9Z,12Z)/0:0); Linoleoyl-CoA; NAD; NADH; PA(18:2(9Z,12Z)/20:2(11Z,14Z)); Phosphate; TG(18:2(9Z,12Z)/20:2(11Z,14Z)/20:4(5Z,8Z,11Z,14Z)); Water

Reactions
1. NADH + Dihydroxyacetone phosphate + Hydrogen Ion => NAD + Glycerol 3-phosphate; catalyst: Glycerol-3-phosphate dehydrogenase [NAD(+)], cytoplasmic (Gpd1l)
2. Linoleoyl-CoA + Glycerol 3-phosphate => Coenzyme A + LPA(18:2(9Z,12Z)/0:0); catalyst: Glycerol-3-phosphate acyltransferase 2, mitochondrial (Gpat2)
3. Transport: LPA(18:2(9Z,12Z)/0:0) [Mitochondrial Outer Membrane] => LPA(18:2(9Z,12Z)/0:0) [Endoplasmic Reticulum Membrane]
4. LPA(18:2(9Z,12Z)/0:0) + Eicosadienoyl-CoA => Coenzyme A + PA(18:2(9Z,12Z)/20:2(11Z,14Z)); catalyst: 1-acylglycerol-3-phosphate O-acyltransferase 1
5. Water + PA(18:2(9Z,12Z)/20:2(11Z,14Z)) => Phosphate + DG(18:2(9Z,12Z)/20:2(11Z,14Z)/0:0); catalyst: Lipin 2
6. Arachidonyl-CoA + DG(18:2(9Z,12Z)/20:2(11Z,14Z)/0:0) => Coenzyme A + TG(18:2(9Z,12Z)/20:2(11Z,14Z)/20:4(5Z,8Z,11Z,14Z)); catalyst: Diacylglycerol O-acyltransferase (Dgat1)

Linked pathways
Glycolysis via Dihydroxyacetone phosphate

References
PMID 15057822, PMID 22673903